model_modified (SysBioChalmers/EnzymeConstrained_humanModels): Protein degradation
Organism: Homo sapiens
7 reactions and 20 genes.

1. HMR_5261
   antichymotrypsin + 211 ATP + 211 H2O → 211 ADP + 34 alanine + 16 arginine + 19 asparagine + 25 aspartate + 3 cysteine + 29 glutamate + 17 glutamine + 16 glycine + 9 histidine + 20 isoleucine + 59 leucine + 26 lysine + 14 methionine + 25 phenylalanine + 211 Pi + 16 proline + 30 serine + 29 threonine + 3 tryptophan + 9 tyrosine + 24 valine  (lysosome)
   Genes: CTSA or CTSG or LGMN or CTSZ or CTSH or CTSC or CTSD or NAPSA or CTSL or CTSV or CTSK or CTSS or CTSB or TPP1 or CTSW or CTSF or CTSE or CTSO

2. HMR_5263
   antitrypsin + 209 ATP + 209 H2O → 209 ADP + 26 alanine + 7 arginine + 19 asparagine + 24 aspartate + 3 cysteine + 32 glutamate + 18 glutamine + 24 glycine + 13 histidine + 20 isoleucine + 51 leucine + 34 lysine + 10 methionine + 27 phenylalanine + 209 Pi + 19 proline + 25 serine + 30 threonine + 3 tryptophan + 6 tyrosine + 27 valine  (lysosome)
   Genes: CTSA or CTSG or LGMN or CTSZ or CTSH or CTSC or CTSD or NAPSA or CTSL or CTSV or CTSK or CTSS or CTSB or TPP1 or CTSW or CTSF or CTSE or CTSO

3. HMR_5267
   43 ATP + 43 H2O + mitoApo-[ACP] → 43 ADP + 3 alanine + arginine + asparagine + 13 aspartate + cysteine + 9 glutamate + 3 glutamine + 3 glycine + histidine + 8 isoleucine + 10 leucine + 7 lysine + 5 methionine + 3 phenylalanine + 43 Pi + 5 proline + 3 serine + threonine + 4 tyrosine + 6 valine  (mitochondria)

4. HMR_5274
   203 ATP + 203 H2O + haptoglobin → 203 ADP + 30 alanine + 9 arginine + 21 asparagine + 25 aspartate + 12 cysteine + 25 glutamate + 17 glutamine + 31 glycine + 13 histidine + 18 isoleucine + 31 leucine + 35 lysine + 5 methionine + 8 phenylalanine + 203 Pi + 21 proline + 18 serine + 22 threonine + 8 tryptophan + 21 tyrosine + 36 valine  (lysosome)
   Genes: CTSA or CTSG or LGMN or CTSZ or CTSH or CTSC or CTSD or NAPSA or CTSL or CTSV or CTSK or CTSS or CTSB or TPP1 or CTSW or CTSF or CTSE or CTSO

5. HMR_5282
   apoE + 158 ATP + 158 H2O → 158 ADP + 39 alanine + 34 arginine + asparagine + 11 aspartate + 2 cysteine + 40 glutamate + 32 glutamine + 18 glycine + 2 histidine + 2 isoleucine + 41 leucine + 13 lysine + 8 methionine + 4 phenylalanine + 158 Pi + 8 proline + 14 serine + 12 threonine + 8 tryptophan + 4 tyrosine + 24 valine  (lysosome)
   Genes: CTSA or CTSG or LGMN or CTSZ or CTSH or CTSC or CTSD or NAPSA or CTSL or CTSV or CTSK or CTSS or CTSB or TPP1 or CTSW or CTSF or CTSE or CTSO

6. HMR_5284
   apoA1 + 133 ATP + 133 H2O → 133 ADP + 23 alanine + 17 arginine + 5 asparagine + 16 aspartate + 30 glutamate + 19 glutamine + 11 glycine + 6 histidine + 41 leucine + 22 lysine + 4 methionine + 8 phenylalanine + 133 Pi + 10 proline + 16 serine + 12 threonine + 5 tryptophan + 7 tyrosine + 15 valine  (lysosome)
   Genes: CTSA or CTSG or LGMN or CTSZ or CTSH or CTSC or CTSD or NAPSA or CTSL or CTSV or CTSK or CTSS or CTSB or TPP1 or CTSW or CTSF or CTSE or CTSO

7. HMR_5288, EC 4.2.1.134
   175 ATP + glycogenin + 175 H2O → 175 ADP + 22 alanine + 12 arginine + 12 asparagine + 26 aspartate + 6 cysteine + 15 glutamate + 14 glutamine + 18 glycine + 9 histidine + 12 isoleucine + 39 leucine + 18 lysine + 8 methionine + 20 phenylalanine + 175 Pi + 15 proline + 31 serine + 25 threonine + 7 tryptophan + 13 tyrosine + 28 valine  (cytosol)
   Genes: HACD1 or HACD2

Genes: CTSA, CTSG, LGMN, CTSZ, CTSH, CTSC, CTSD, NAPSA, CTSL, CTSV, CTSK, CTSS, CTSB, TPP1, CTSW, CTSF, CTSE, CTSO, HACD1, HACD2